One carbon pool by folate - Yersinia pseudotuberculosis MD67
KEGG pathway ypu00670
Organism: Yersinia pseudotuberculosis MD67 (Prokaryotes > Bacteria > Enterobacteria > Yersinia)
Genes are placed on KEGG's reference pathway by orthology. The organism may not use every step.
Class: Metabolism > Metabolism of cofactors and vitamins

## Betaine biosynthesis, choline => betaine (module M00555, complete in this genome)
Step 1: Choline => Betaine aldehyde. Choline + Acceptor <=> Betaine aldehyde + Reduced acceptor (R01025, EC 1.1.99.1). Catalysed by choline dehydrogenase: betA (BZ21_458).
Step 2: Betaine aldehyde => Betaine. Betaine aldehyde + NAD+ + H2O <=> Betaine + NADH + 2 H+ (R02565, EC 1.2.1.8). Catalysed by betaine-aldehyde dehydrogenase: betB (BZ21_459). Alternatively: Betaine aldehyde + NADP+ + H2O <=> Betaine + NADPH + 2 H+ (R02566, EC 1.2.1.8). Catalysed by betaine-aldehyde dehydrogenase: betB.

## C1-unit interconversion, prokaryotes (module M00140, partly present)
Step 1: Tetrahydrofolate <=> 5,10-Methylenetetrahydrofolate. 5,10-Methylenetetrahydrofolate + Glycine + H2O <=> Tetrahydrofolate + L-Serine (R00945, EC 2.1.2.1). Catalysed by glycine hydroxymethyltransferase: BZ21_2170.
Step 2: 5,10-Methylenetetrahydrofolate <=> 5,10-Methenyltetrahydrofolate. 5,10-Methylenetetrahydrofolate + NADP+ <=> 5,10-Methenyltetrahydrofolate + NADPH (R01220, EC 1.5.1.5). Catalysed by methylenetetrahydrofolate dehydrogenase (NADP+) / methenyltetrahydrofolate cyclohydrolase: folD (BZ21_283).
Step 3: 5,10-Methenyltetrahydrofolate <=> 10-Formyltetrahydrofolate. 5,10-Methenyltetrahydrofolate + H2O <=> 10-Formyltetrahydrofolate + H+ (R01655, EC 3.5.4.9). Catalysed by methylenetetrahydrofolate dehydrogenase (NADP+) / methenyltetrahydrofolate cyclohydrolase: folD.
Step 4: 10-Formyltetrahydrofolate <=> Tetrahydrofolate. Reaction R00943. No gene is listed for this step.

## Further reactions
L-Methionine => S-Adenosyl-L-methionine. Orthophosphate + Diphosphate + S-Adenosyl-L-methionine <=> ATP + L-Methionine + H2O (R00177, EC 2.5.1.6). Catalysed by S-adenosylmethionine synthetase: metK (BZ21_2488).
5-Methyltetrahydrofolate <=> Tetrahydrofolate. 5-Methyltetrahydrofolate + L-Homocysteine <=> Tetrahydrofolate + L-Methionine (R00946, EC 2.1.1.13). Catalysed by 5-methyltetrahydrofolate--homocysteine methyltransferase: metH (BZ21_2975).
Tetrahydrofolate <=> 5,10-Methylenetetrahydrofolate. [Protein]-S8-aminomethyldihydrolipoyllysine + Tetrahydrofolate <=> Dihydrolipoylprotein + 5,10-Methylenetetrahydrofolate + Ammonia (R04125, EC 2.1.2.10). Catalysed by glycine cleavage system T protein (aminomethyltransferase): gcvT (BZ21_2467).
5,10-Methylenetetrahydrofolate <=> Dihydrofolate. dUMP + 5,10-Methylenetetrahydrofolate <=> Dihydrofolate + dTMP (R02101, EC 2.1.1.45). Catalysed by thymidylate synthase: thyA (BZ21_2351).
Dihydrofolate <=> Tetrahydrofolate. Tetrahydrofolate + NAD+ <=> Dihydrofolate + NADH + H+ (R00936, EC 1.5.1.3). Catalysed by dihydrofolate reductase: folA (BZ21_4011).
Dihydrofolate <=> Tetrahydrofolate. Tetrahydrofolate + NADP+ <=> Dihydrofolate + NADPH + H+ (R00939, EC 1.5.1.3). Catalysed by dihydrofolate reductase: folA.
5,10-Methylenetetrahydrofolate => 5-Methyltetrahydrofolate. 5-Methyltetrahydrofolate + NAD+ <=> 5,10-Methylenetetrahydrofolate + NADH + H+ (R07168, EC 1.5.1.54). Catalysed by methylenetetrahydrofolate reductase (NADH): metF (BZ21_3449), BZ21_3717.
5,10-Methenyltetrahydrofolate => Folinic acid. Folinic acid <=> 5,10-Methenyltetrahydrofolate + H2O (R02300, EC 2.1.2.10). Catalysed by glycine cleavage system T protein (aminomethyltransferase): gcvT.
Folinic acid => 5,10-Methenyltetrahydrofolate. ATP + Folinic acid + H+ <=> ADP + Orthophosphate + 5,10-Methenyltetrahydrofolate (R02301, EC 6.3.3.2). Catalysed by 5-formyltetrahydrofolate cyclo-ligase: BZ21_2473.
5,10-Methenyltetrahydrofolate => Tetrahydrofolate. 5'-Phosphoribosylglycinamide + 5,10-Methenyltetrahydrofolate + H2O <=> 5'-Phosphoribosyl-N-formylglycinamide + Tetrahydrofolate (R04326, EC 2.1.2.2). Catalysed by phosphoribosylglycinamide formyltransferase 1: purN (BZ21_2100).
10-Formyltetrahydrofolate => Tetrahydrofolate. 10-Formyltetrahydrofolate + H2O <=> Formate + Tetrahydrofolate (R00944, EC 3.5.1.10). Catalysed by formyltetrahydrofolate deformylase: purU (BZ21_1378).
10-Formyltetrahydrofolate <=> Tetrahydrofolate. 10-Formyltetrahydrofolate + 5'-Phosphoribosylglycinamide <=> Tetrahydrofolate + 5'-Phosphoribosyl-N-formylglycinamide (R04325, EC 2.1.2.2). Catalysed by phosphoribosylglycinamide formyltransferase 1: purN.
10-Formyltetrahydrofolate <=> Tetrahydrofolate. 10-Formyltetrahydrofolate + 1-(5'-Phosphoribosyl)-5-amino-4-imidazolecarboxamide <=> Tetrahydrofolate + 1-(5'-Phosphoribosyl)-5-formamido-4-imidazolecarboxamide (R04560, EC 2.1.2.3). Catalysed by phosphoribosylaminoimidazolecarboxamide formyltransferase / IMP cyclohydrolase: purH (BZ21_3667).
Folate => Tetrahydrofolate. Tetrahydrofolate + 2 NAD+ <=> Folate + 2 NADH + 2 H+ (R00937, EC 1.5.1.3). Catalysed by dihydrofolate reductase: folA.
Folate => Tetrahydrofolate. Tetrahydrofolate + 2 NADP+ <=> Folate + 2 NADPH + 2 H+ (R00940, EC 1.5.1.3). Catalysed by dihydrofolate reductase: folA.
Folate <=> Dihydrofolate. Dihydrofolate + NAD+ <=> Folate + NADH + H+ (R02235, EC 1.5.1.3). Catalysed by dihydrofolate reductase: folA.
Folate <=> Dihydrofolate. Dihydrofolate + NADP+ <=> Folate + NADPH + H+ (R02236, EC 1.5.1.3). Catalysed by dihydrofolate reductase: folA.

## Other genes on the map
gcvP (BZ21_2465): glycine dehydrogenase [K00281; EC 1.4.4.2]
BZ21_3460: glucose inhibited division A family protein [K00382; EC 1.8.1.4]
lpdA (BZ21_4099): dihydrolipoyl dehydrogenase [K00382; EC 1.8.1.4]
gcvH (BZ21_2466): glycine cleavage system H protein [K02437]

## Modules complete in this genome
Tetrahydrofolate biosynthesis, GTP => THF (M00126)
Betaine biosynthesis, choline => betaine (M00555)
Glycine cleavage system (M00621)
